One subsystem of EMBL GEMs Paraclostridium bifermentans ATCC 638, a genome-scale metabolic model of Paraclostridium bifermentans ATCC 638: 97 reactions and 32 genes.
The model file names no subsystems; reactions are grouped by the subsystem or pathway that their identifiers have in BiGG, VMH, KEGG or MetaCyc, so a group may be only a fragment of its pathway.

1. 3-oxoacyl-[acyl-carrier-protein] reductase (n-C4:0), EC 1.1.1.100
   Acetoacetyl-ACP + H+ + NADPH <=> (3R)-3-Hydroxyacyl-[acyl-carrier protein] + NADP+  (cytosol)
   Genes: fabG

2. 3-hydroxyacyl-[acyl-carrier-protein] dehydratase (n-C4:0), EC 4.2.1.58
   (3R)-3-Hydroxyacyl-[acyl-carrier protein] => But-2-enoyl-[acyl-carrier protein] + H2O  (cytosol)

3. Enoyl-[acyl-carrier-protein] reductase (NADH) (n-C4:0), EC 2.3.1.-
   But-2-enoyl-[acyl-carrier protein] + H+ + NADH => Butyryl-ACP (n-C4:0ACP) + NAD+  (cytosol)
   Genes: fabK

4. 3-oxoacyl-[acyl-carrier-protein] synthase (n-C6:0), EC 2.3.1.86
   Butyryl-ACP (n-C4:0ACP) + H+ + Malonyl-[acyl-carrier protein] => 3-Oxohexanoyl-[acyl-carrier protein] + Acyl carrier protein + CO2  (cytosol)
   Genes: fabF or KXZ80_RS12755

5. 3-oxoacyl-[acyl-carrier-protein] reductase (n-C6:0), EC 2.3.1.86
   3-Oxohexanoyl-[acyl-carrier protein] + H+ + NADPH <=> (R)-3-Hydroxyhexanoyl-[acyl-carrier protein] + NADP+  (cytosol)
   Genes: fabG

6. 3-hydroxyacyl-[acyl-carrier-protein] dehydratase (n-C6:0), EC 4.2.1.59
   (R)-3-Hydroxyhexanoyl-[acyl-carrier protein] => H2O + Trans-Hex-2-enoyl-[acyl-carrier protein]  (cytosol)

7. Enoyl-[acyl-carrier-protein] reductase (NADH) (n-C6:0), EC 2.3.1.-
   H+ + NADH + Trans-Hex-2-enoyl-[acyl-carrier protein] => Hexanoyl-ACP (n-C6:0ACP) + NAD+  (cytosol)
   Genes: fabK

8. 3-oxoacyl-[acyl-carrier-protein] synthase (n-C8:0), EC 2.3.1.86
   H+ + Hexanoyl-ACP (n-C6:0ACP) + Malonyl-[acyl-carrier protein] => 3-Oxooctanoyl-[acyl-carrier protein] + Acyl carrier protein + CO2  (cytosol)
   Genes: fabF or KXZ80_RS12755

9. 3-oxoacyl-[acyl-carrier-protein] reductase (n-C8:0), EC 2.3.1.86
   3-Oxooctanoyl-[acyl-carrier protein] + H+ + NADPH <=> (R)-3-Hydroxyoctanoyl-[acyl-carrier protein] + NADP+  (cytosol)
   Genes: fabG

10. 3-hydroxyacyl-[acyl-carrier-protein] dehydratase (n-C8:0), EC 4.2.1.59
   (R)-3-Hydroxyoctanoyl-[acyl-carrier protein] => H2O + Trans-Oct-2-enoyl-[acyl-carrier protein]  (cytosol)

11. Enoyl-[acyl-carrier-protein] reductase (NADH) (n-C8:0), EC 2.3.1.-
   H+ + NADH + Trans-Oct-2-enoyl-[acyl-carrier protein] => NAD+ + Octanoyl-ACP (n-C8:0ACP)  (cytosol)
   Genes: fabK

12. 3-oxoacyl-[acyl-carrier-protein] synthase (n-C10:0), EC 2.3.1.86
   H+ + Malonyl-[acyl-carrier protein] + Octanoyl-ACP (n-C8:0ACP) => 3-Oxodecanoyl-[acyl-carrier protein] + Acyl carrier protein + CO2  (cytosol)
   Genes: fabF or KXZ80_RS12755

13. 3-oxoacyl-[acyl-carrier-protein] reductase (n-C10:0), EC 2.3.1.86
   3-Oxodecanoyl-[acyl-carrier protein] + H+ + NADPH <=> (R)-3-Hydroxydecanoyl-[acyl-carrier protein] + NADP+  (cytosol)
   Genes: fabG

14. 3-hydroxyacyl-[acyl-carrier-protein] dehydratase (n-C10:0), EC 4.2.1.59
   (R)-3-Hydroxydecanoyl-[acyl-carrier protein] => H2O + Trans-Dec-2-enoyl-[acyl-carrier protein]  (cytosol)

15. Enoyl-[acyl-carrier-protein] reductase (NADH) (n-C10:0), EC 2.3.1.-
   H+ + NADH + Trans-Dec-2-enoyl-[acyl-carrier protein] => Decanoyl-ACP (n-C10:0ACP) + NAD+  (cytosol)
   Genes: fabK

16. 3-oxoacyl-[acyl-carrier-protein] synthase (n-C12:0), EC 2.3.1.86
   Decanoyl-ACP (n-C10:0ACP) + H+ + Malonyl-[acyl-carrier protein] => 3-Oxododecanoyl-[acyl-carrier protein] + Acyl carrier protein + CO2  (cytosol)
   Genes: fabF or KXZ80_RS12755

17. 3-oxoacyl-[acyl-carrier-protein] reductase (n-C12:0), EC 2.3.1.86
   3-Oxododecanoyl-[acyl-carrier protein] + H+ + NADPH <=> (R)-3-Hydroxydodecanoyl-[acyl-carrier protein] + NADP+  (cytosol)
   Genes: fabG

18. 3-hydroxyacyl-[acyl-carrier-protein] dehydratase (n-C12:0), EC 4.2.1.59
   (R)-3-Hydroxydodecanoyl-[acyl-carrier protein] => H2O + Trans-Dodec-2-enoyl-[acyl-carrier protein]  (cytosol)

19. Enoyl-[acyl-carrier-protein] reductase (NADH) (n-C12:0), EC 2.3.1.-
   H+ + NADH + Trans-Dodec-2-enoyl-[acyl-carrier protein] => Dodecanoyl-ACP (n-C12:0ACP) + NAD+  (cytosol)
   Genes: fabK

20. 3-oxoacyl-[acyl-carrier-protein] synthase (n-C14:0), EC 2.3.1.86
   Dodecanoyl-ACP (n-C12:0ACP) + H+ + Malonyl-[acyl-carrier protein] => 3-Oxotetradecanoyl-[acyl-carrier protein] + Acyl carrier protein + CO2  (cytosol)
   Genes: fabF or KXZ80_RS12755

21. 3-oxoacyl-[acyl-carrier-protein] reductase (n-C14:0), EC 2.3.1.86
   3-Oxotetradecanoyl-[acyl-carrier protein] + H+ + NADPH <=> (R)-3-Hydroxytetradecanoyl-[acyl-carrier protein] + NADP+  (cytosol)
   Genes: fabG

22. 3-hydroxyacyl-[acyl-carrier-protein] dehydratase (n-C14:0), EC 4.2.1.59
   (R)-3-Hydroxytetradecanoyl-[acyl-carrier protein] => H2O + Trans-Tetradec-2-enoyl-[acyl-carrier protein]  (cytosol)

23. Enoyl-[acyl-carrier-protein] reductase (NADH) (n-C14:0), EC 2.3.1.-
   H+ + NADH + Trans-Tetradec-2-enoyl-[acyl-carrier protein] => Myristoyl-ACP (n-C14:0ACP) + NAD+  (cytosol)
   Genes: fabK

24. 3-oxoacyl-[acyl-carrier-protein] synthase (n-C16:0), EC 2.3.1.86
   H+ + Malonyl-[acyl-carrier protein] + Myristoyl-ACP (n-C14:0ACP) => 3-Oxohexadecanoyl-[acyl-carrier protein] + Acyl carrier protein + CO2  (cytosol)
   Genes: fabF or KXZ80_RS12755

25. 3-oxoacyl-[acyl-carrier-protein] reductase (n-C16:0), EC 2.3.1.86
   3-Oxohexadecanoyl-[acyl-carrier protein] + H+ + NADPH <=> R-3-hydroxypalmitoyl-[acyl-carrier protein] + NADP+  (cytosol)
   Genes: fabG

26. 3-hydroxyacyl-[acyl-carrier-protein] dehydratase (n-C16:0), EC 4.2.1.59
   R-3-hydroxypalmitoyl-[acyl-carrier protein] => H2O + Trans-Hexadec-2-enoyl-[acyl-carrier protein]  (cytosol)

27. Enoyl-[acyl-carrier-protein] reductase (NADH) (n-C16:0), EC 1.3.1.9
   H+ + NADH + Trans-Hexadec-2-enoyl-[acyl-carrier protein] => NAD+ + Palmitoyl-ACP (n-C16:0ACP)  (cytosol)
   Genes: fabK

28. 3-oxoacyl-[acyl-carrier-protein] synthase (n-C18:0), EC 2.3.1.41
   H+ + Malonyl-[acyl-carrier protein] + Palmitoyl-ACP (n-C16:0ACP) => 3-Oxooctadecanoyl-[acyl-carrier protein] + Acyl carrier protein + CO2  (cytosol)
   Genes: fabF or KXZ80_RS12755

29. 3-oxoacyl-[acyl-carrier-protein] reductase (n-C18:0), EC 1.1.1.100
   3-Oxooctadecanoyl-[acyl-carrier protein] + H+ + NADPH <=> (R)-3-Hydroxyoctadecanoyl-[acyl-carrier protein] + NADP+  (cytosol)
   Genes: fabG

30. 3-hydroxyacyl-[acyl-carrier-protein] dehydratase (n-C18:0), EC 4.2.1.61
   (R)-3-Hydroxyoctadecanoyl-[acyl-carrier protein] => H2O + Trans-octadec-2-enoyl-[acyl-carrier protein]  (cytosol)

31. Enoyl-[acyl-carrier-protein] reductase (NADH) (n-C18:0), EC 1.3.1.9
   H+ + NADH + Trans-octadec-2-enoyl-[acyl-carrier protein] => NAD+ + Octadecanoyl-ACP (n-C18:0ACP)  (cytosol)
   Genes: fabK

32. Acyl-[acyl-carrier-protein] synthetase (n-C14:0), EC 6.2.1.20
   Acyl carrier protein + ATP + Tetradecanoate (n-C14:0) => AMP + Myristoyl-ACP (n-C14:0ACP) + Diphosphate  (cytosol)

33. Acyl-[acyl-carrier-protein] synthetase  (n-C14:1), EC 6.2.1.20
   Acyl carrier protein + ATP + Tetradecenoate (n-C14:1) => AMP + Diphosphate + Cis-tetradec-7-enoyl-[acyl-carrier protein] (n-C14:1)  (cytosol)

34. 3-oxoacyl-[acyl-carrier-protein] synthase (n-C16:1), EC 2.3.1.41
   H+ + Malonyl-[acyl-carrier protein] + Cis-tetradec-7-enoyl-[acyl-carrier protein] (n-C14:1) => 3-oxo-cis-palm-9-eoyl-[acyl-carrier protein] + Acyl carrier protein + CO2  (cytosol)
   Genes: fabF or KXZ80_RS12755

35. 3-oxoacyl-[acyl-carrier-protein] reductase (n-C16:1), EC 1.1.1.100
   3-oxo-cis-palm-9-eoyl-[acyl-carrier protein] + H+ + NADPH => (R)-3-hydroxy-cis-palm-9-eoyl-[acyl-carrier protein] + NADP+  (cytosol)
   Genes: fabG

36. 3-hydroxyacyl-[acyl-carrier-protein] dehydratase (n-C16:1), EC 4.2.1.61
   (R)-3-hydroxy-cis-palm-9-eoyl-[acyl-carrier protein] => H2O + Trans-3-cis-9-palmitoleoyl-[acyl-carrier protein]  (cytosol)

37. Enoyl-[acyl-carrier-protein] reductase (NADH) (n-C16:1), EC 1.3.1.9
   H+ + NADH + Trans-3-cis-9-palmitoleoyl-[acyl-carrier protein] => Cis-hexadec-9-enoyl-[acyl-carrier protein] (n-C16:1) + NAD+  (cytosol)
   Genes: fabK

38. 3-oxoacyl-[acyl-carrier-protein] synthase (n-C18:1), EC 2.3.1.179
   H+ + Cis-hexadec-9-enoyl-[acyl-carrier protein] (n-C16:1) + Malonyl-[acyl-carrier protein] => 3-oxo-cis-vacc-11-enoyl-[acyl-carrier protein] + Acyl carrier protein + CO2  (cytosol)
   Genes: fabF or KXZ80_RS12755

39. 3-oxoacyl-[acyl-carrier-protein] reductase (n-C18:1), EC 1.1.1.100
   3-oxo-cis-vacc-11-enoyl-[acyl-carrier protein] + H+ + NADPH => (R)-3-hydroxy-cis-vacc-11-enoyl-[acyl-carrier protein] + NADP+  (cytosol)
   Genes: fabG

40. 3-hydroxyacyl-[acyl-carrier-protein] dehydratase (n-C18:1), EC 4.2.1.61
   (R)-3-hydroxy-cis-vacc-11-enoyl-[acyl-carrier protein] => H2O + Trans-3-cis-11-vacceoyl-[acyl-carrier protein]  (cytosol)

41. Enoyl-[acyl-carrier-protein] reductase (NADH) (n-C18:1), EC 1.3.1.9
   H+ + NADH + Trans-3-cis-11-vacceoyl-[acyl-carrier protein] => NAD+ + Cis-octadec-11-enoyl-[acyl-carrier protein] (n-C18:1)  (cytosol)
   Genes: fabK

42. Acyl-[acyl-carrier-protein] synthetase  (n-C16:0), EC 6.2.1.20
   Acyl carrier protein + ATP + Hexadecanoate (n-C16:0) => AMP + Palmitoyl-ACP (n-C16:0ACP) + Diphosphate  (cytosol)

43. Acyl-[acyl-carrier-protein] synthetase  (n-C16:1)
   Acyl carrier protein + ATP + Hexadecenoate (n-C16:1) => AMP + Cis-hexadec-9-enoyl-[acyl-carrier protein] (n-C16:1) + Diphosphate  (cytosol)

44. Acyl-[acyl-carrier-protein] synthetase  (n-C18:1)
   Acyl carrier protein + ATP + Octadecenoate (n-C18:1) => AMP + Cis-octadec-11-enoyl-[acyl-carrier protein] (n-C18:1) + Diphosphate  (cytosol)

45. Acyl-[acyl-carrier-protein] synthetase  (n-C18:0), EC 6.2.1.20
   Acyl carrier protein + ATP + Octadecanoate (n-C18:0) => AMP + Octadecanoyl-ACP (n-C18:0ACP) + Diphosphate  (cytosol)

46. Acyl-[acyl-carrier-protein] synthetase  (n-C12:0), EC 6.2.1.
   Acyl carrier protein + ATP + Dodecanoate (n-C12:0) => AMP + Dodecanoyl-ACP (n-C12:0ACP) + Diphosphate  (cytosol)

47. Acyl-[acyl-carrier-protein] synthetase  (n-C10:0), EC 6.2.1.20
   Acyl carrier protein + ATP + Decanoate (n-C10:0) => AMP + Decanoyl-ACP (n-C10:0ACP) + Diphosphate  (cytosol)

48. Acyl-[acyl-carrier-protein] synthetase  (n-C8:0), EC 6.2.1.
   Acyl carrier protein + ATP + Octanoate (n-C8:0) => AMP + Octanoyl-ACP (n-C8:0ACP) + Diphosphate  (cytosol)

49. Trans-2-decenoyl-ACP isomerase
   Trans-Dec-2-enoyl-[acyl-carrier protein] <=> Cis-dec-3-enoyl-[acyl-carrier protein] (n-C10:1)  (cytosol)

50. 3-oxoacyl-[acyl-carrier-protein] synthase (n-C12:1), EC 2.3.1.41
   Cis-dec-3-enoyl-[acyl-carrier protein] (n-C10:1) + H+ + Malonyl-[acyl-carrier protein] => 3-oxo-cis-dodec-5-enoyl-[acyl-carrier protein] + Acyl carrier protein + CO2  (cytosol)
   Genes: fabF or KXZ80_RS12755

51. 3-oxoacyl-[acyl-carrier-protein] reductase (n-C12:1), EC 1.1.1.100
   3-oxo-cis-dodec-5-enoyl-[acyl-carrier protein] + H+ + NADPH => (R)-3-hydroxy-cis-dodec-5-enoyl-[acyl-carrier protein] + NADP+  (cytosol)
   Genes: fabG

52. 3-hydroxyacyl-[acyl-carrier-protein] dehydratase (n-C12:1), EC 4.2.1.61
   (R)-3-hydroxy-cis-dodec-5-enoyl-[acyl-carrier protein] => H2O + Trans-3-cis-5-dodecenoyl-[acyl-carrier protein]  (cytosol)

53. Enoyl-[acyl-carrier-protein] reductase (NADH) (n-C12:1), EC 1.3.1.9
   H+ + NADH + Trans-3-cis-5-dodecenoyl-[acyl-carrier protein] => Cis-dodec-5-enoyl-[acyl-carrier protein] (n-C12:1) + NAD+  (cytosol)
   Genes: fabK

54. 3-oxoacyl-[acyl-carrier-protein] synthase (n-C14:1), EC 2.3.1.41
   Cis-dodec-5-enoyl-[acyl-carrier protein] (n-C12:1) + H+ + Malonyl-[acyl-carrier protein] => 3-oxo-cis-myristol-7-eoyl-[acyl-carrier protein] + Acyl carrier protein + CO2  (cytosol)
   Genes: fabF or KXZ80_RS12755

55. 3-oxoacyl-[acyl-carrier-protein] reductase (n-C14:1), EC 1.1.1.100
   3-oxo-cis-myristol-7-eoyl-[acyl-carrier protein] + H+ + NADPH => (R)-3-hydroxy-cis-myristol-7-eoyl-[acyl-carrier protein] + NADP+  (cytosol)
   Genes: fabG

56. 3-hydroxyacyl-[acyl-carrier-protein] dehydratase (n-C14:1), EC 4.2.1.61
   (R)-3-hydroxy-cis-myristol-7-eoyl-[acyl-carrier protein] => H2O + Trans-3-cis-7-myristoleoyl-[acyl-carrier protein]  (cytosol)

57. Enoyl-[acyl-carrier-protein] reductase (NADH) (n-C14:1), EC 1.3.1.9
   H+ + NADH + Trans-3-cis-7-myristoleoyl-[acyl-carrier protein] => NAD+ + Cis-tetradec-7-enoyl-[acyl-carrier protein] (n-C14:1)  (cytosol)
   Genes: fabK

58. D-alanine-D-alanine ligase (reversible), EC 6.3.2.4
   2 D-Alanine + ATP <=> ADP + D-Alanyl-D-alanine + H+ + Phosphate  (cytosol)
   Genes: KXZ80_RS10705 or KXZ80_RS13135 or KXZ80_RS15420

59. UDP-N-acetylmuramoyl-L-alanyl-D-glutamyl-meso-2,6-diaminopimeloyl-D-alanyl-D-alanine synthetase, EC 6.3.2.10
   D-Alanyl-D-alanine + ATP + UDP-N-acetylmuramoyl-L-alanyl-D-gamma-glutamyl-meso-2,6-diaminopimelate => ADP + H+ + Phosphate + UDP-N-acetylmuramoyl-L-alanyl-D-glutamyl-meso-2,6-diaminopimeloyl-D-alanyl-D-alanine  (cytosol)
   Genes: KXZ80_RS13165

60. Phospho-N-acetylmuramoyl-pentapeptide-transferase (meso-2,6-diaminopimelate), EC 2.7.8.13
   Undecaprenyl phosphate + UDP-N-acetylmuramoyl-L-alanyl-D-glutamyl-meso-2,6-diaminopimeloyl-D-alanyl-D-alanine => Undecaprenyl-diphospho-N-acetylmuramoyl-L-alanyl-D-glutamyl-meso-2,6-diaminopimeloyl-D-alanyl-D-alanine + UMP  (cytosol)
   Genes: WP_021430103.1

61. UDP-N-acetylglucosamine-N-acetylmuramyl-(pentapeptide)pyrophosphoryl-undecaprenol N-acetylglucosamine transferase, EC 2.4.1.227
   UDP-N-acetyl-D-glucosamine + Undecaprenyl-diphospho-N-acetylmuramoyl-L-alanyl-D-glutamyl-meso-2,6-diaminopimeloyl-D-alanyl-D-alanine => H+ + Undecaprenyl-diphospho-N-acetylmuramoyl-(N-acetylglucosamine)-L-ala-D-glu-meso-2,6-diaminopimeloyl-D-ala-D-ala + UDP  (cytosol)
   Genes: KXZ80_RS00125 or murG

62. Ethanolamine ammonia-lyase, EC 4.3.1.7
   Ethanolamine => Acetaldehyde + Ammonium  (cytosol)
   Genes: KXZ80_RS05220 and eutC

63. Fatty-acid-CoA thioesterase (decanoate), EC 3.1.2.2
   Decanoyl-CoA (n-C10:0CoA) + H2O => CoA + Decanoate (n-C10:0) + H+  (cytosol)

64. Fatty-acid-CoA thioesterase (octanoate)
   H2O + Octanoyl-CoA (n-C8:0CoA) => CoA + H+ + Octanoate (n-C8:0)  (cytosol)

65. Fatty-acid-CoA ligase (dodecanoate transport via vectoral Co-A coupling)
   ATP [cytosol] + CoA [cytosol] + Dodecanoate (n-C12:0) [periplasm] + H+ [periplasm] => AMP [cytosol] + Dodecanoyl-CoA (n-C12:0CoA) [cytosol] + H+ [cytosol] + Diphosphate [cytosol]

66. Fatty-acid-CoA ligase (tetradecenoate transport via vectoral Co-A coupling)
   ATP [cytosol] + CoA [cytosol] + H+ [periplasm] + Tetradecenoate (n-C14:1) [periplasm] => AMP [cytosol] + H+ [cytosol] + Diphosphate [cytosol] + Tetradecenoyl-CoA (n-C14:1CoA) [cytosol]

67. Fatty-acid-CoA thioesterase (tetradecenoate)
   H2O + Tetradecenoyl-CoA (n-C14:1CoA) => CoA + H+ + Tetradecenoate (n-C14:1)  (cytosol)

68. Fatty-acid-CoA ligase (hexadecanoate transport via vectoral Co-A coupling)
   ATP [cytosol] + CoA [cytosol] + H+ [periplasm] + Hexadecanoate (n-C16:0) [periplasm] => AMP [cytosol] + H+ [cytosol] + Palmitoyl-CoA (n-C16:0CoA) [cytosol] + Diphosphate [cytosol]

69. Fatty-acid-CoA thioesterase (hexadecanoate), EC 3.1.2.22
   H2O + Palmitoyl-CoA (n-C16:0CoA) => CoA + H+ + Hexadecanoate (n-C16:0)  (cytosol)
   Genes: KXZ80_RS01315

70. Fatty-acid-CoA ligase (hexadecenoate transport via vectoral Co-A coupling)
   ATP [cytosol] + CoA [cytosol] + H+ [periplasm] + Hexadecenoate (n-C16:1) [periplasm] => AMP [cytosol] + H+ [cytosol] + Hexadecenoyl-CoA (n-C16:1CoA) [cytosol] + Diphosphate [cytosol]

71. Fatty-acid-CoA thioesterase (hexadecenoate)
   H2O + Hexadecenoyl-CoA (n-C16:1CoA) => CoA + H+ + Hexadecenoate (n-C16:1)  (cytosol)
   Genes: KXZ80_RS01315

72. Fatty-acid-CoA ligase (octadecenoate transport via vectoral Co-A coupling)
   ATP [cytosol] + CoA [cytosol] + H+ [periplasm] + Octadecenoate (n-C18:1) [periplasm] => AMP [cytosol] + H+ [cytosol] + Octadecenoyl-CoA (n-C18:1CoA) [cytosol] + Diphosphate [cytosol]

73. Glucosamine-1-phosphate N-acetyltransferase, EC 2.3.1.157
   Acetyl-CoA + D-Glucosamine 1-phosphate => N-Acetyl-D-glucosamine 1-phosphate + CoA + H+  (cytosol)
   Genes: glmU

74. UDP-N-acetylglucosamine diphosphorylase, EC 2.7.7.23
   N-Acetyl-D-glucosamine 1-phosphate + H+ + UTP => Diphosphate + UDP-N-acetyl-D-glucosamine  (cytosol)
   Genes: glmU

75. UDP-N-acetylglucosamine 1-carboxyvinyltransferase, EC 2.5.1.7
   Phosphoenolpyruvate + UDP-N-acetyl-D-glucosamine => Phosphate + UDP-N-acetyl-3-O-(1-carboxyvinyl)-D-glucosamine  (cytosol)
   Genes: murA or murA

76. UDP-N-acetylenolpyruvoylglucosamine reductase, EC 1.3.1.98
   H+ + NADPH + UDP-N-acetyl-3-O-(1-carboxyvinyl)-D-glucosamine => NADP+ + UDP-N-acetylmuramate  (cytosol)
   Genes: murB

77. UDP-N-acetylmuramoyl-L-alanine synthetase, EC 6.3.2.8
   L-Alanine + ATP + UDP-N-acetylmuramate => ADP + H+ + Phosphate + UDP-N-acetylmuramoyl-L-alanine  (cytosol)
   Genes: murC

78. UDP-N-acetylmuramoyl-L-alanyl-D-glutamate synthetase, EC 6.3.2.9
   ATP + D-Glutamate + UDP-N-acetylmuramoyl-L-alanine => ADP + H+ + Phosphate + UDP-N-acetylmuramoyl-L-alanyl-D-glutamate  (cytosol)
   Genes: murD

79. UDP-N-acetylmuramoyl-L-alanyl-D-glutamyl-meso-2,6-diaminopimelate synthetase, EC 6.3.2.13
   Meso-2,6-Diaminoheptanedioate + ATP + UDP-N-acetylmuramoyl-L-alanyl-D-glutamate => ADP + H+ + Phosphate + UDP-N-acetylmuramoyl-L-alanyl-D-gamma-glutamyl-meso-2,6-diaminopimelate  (cytosol)
   Genes: KXZ80_RS13215

80. UTP-glucose-1-phosphate uridylyltransferase (irreversible), EC 2.7.7.9
   D-Glucose 1-phosphate + H+ + UTP => Diphosphate + UDPglucose  (cytosol)
   Genes: galU

81. UDPglucose 6-dehydrogenase, EC 1.1.1.22
   H2O + 2 NAD+ + UDPglucose => 3 H+ + 2 NADH + UDP-D-glucuronate  (cytosol)
   Genes: KXZ80_RS12080

82. Glutamine-fructose-6-phosphate transaminase, EC 2.6.1.16
   D-Fructose 6-phosphate + L-Glutamine => D-Glucosamine 6-phosphate + L-Glutamate  (cytosol)
   Genes: glmS or KXZ80_RS11740 or WP_038285507.1

83. Phosphoglucosamine mutase, EC 5.4.2.10
   D-Glucosamine 1-phosphate <=> D-Glucosamine 6-phosphate  (cytosol)
   Genes: glmM

84. Glutamate racemase, EC 5.1.1.3
   D-Glutamate <=> L-Glutamate  (cytosol)
   Genes: murI

85. Murein D,D-carboxypeptidase (murein5p3p) (periplasm), EC 3.4.16.4
   H2O + Two linked disacharide pentapeptide and tripeptide murein units (uncrosslinked, middle of chain) => D-Alanine + Two linked disacharide tetrapeptide and tripeptide murein units (uncrosslinked, middle of chain)  (extracellular space)
   Genes: KXZ80_RS04030

86. Murein polymerizing transglycosylase
   2 Undecaprenyl-diphospho-N-acetylmuramoyl-(N-acetylglucosamine)-L-ala-D-glu-meso-2,6-diaminopimeloyl-D-ala-D-ala => 2 H+ + Two linked disacharide pentapeptide murein units (uncrosslinked, middle of chain) + 2 Undecaprenyl diphosphate  (extracellular space)
   Genes: WP_021432661.1

87. Murein crosslinking transpeptidase 1A:(A2pm->D-ala) (periplasm)
   Two linked disacharide pentapeptide murein units (uncrosslinked, middle of chain) => D-Alanine + Two disacharide linked murein units, pentapeptide crosslinked tetrapeptide (A2pm->D-ala) (middle of chain)  (extracellular space)
   Genes: KXZ80_RS03140 or WP_021432661.1

88. Murein D,D-carboxypeptidase (murein5px4p) (periplasm), EC 3.4.16.4
   H2O + Two disacharide linked murein units, pentapeptide crosslinked tetrapeptide (A2pm->D-ala) (middle of chain) => D-Alanine + Two disacharide linked murein units, tetrapeptide corsslinked tetrapeptide (A2pm->D-ala) (middle of chain)  (extracellular space)
   Genes: KXZ80_RS04030

89. Murein crosslinking transpeptidase 1B:(A2pm->A2pm) (periplasm)
   Two linked disacharide pentapeptide murein units (uncrosslinked, middle of chain) => D-Alanyl-D-alanine + Two disacharide linked murein units, pentapeptide corsslinked tripeptide (A2pm->A2pm) (middle of chain)  (extracellular space)
   Genes: WP_021432661.1

90. Murein D,D-carboxypeptidase (murein5p5p) (periplasm), EC 3.4.16.4
   H2O + Two linked disacharide pentapeptide murein units (uncrosslinked, middle of chain) => D-Alanine + Two linked disacharide pentapeptide and tetrapeptide murein units (uncrosslinked, middle of chain)  (extracellular space)
   Genes: KXZ80_RS04030

91. Murein D,D-carboxypeptidase (murein5p4p) (periplasm), EC 3.4.16.4
   H2O + Two linked disacharide pentapeptide and tetrapeptide murein units (uncrosslinked, middle of chain) => D-Alanine + Two linked disacharide tetrapeptide murein units (uncrosslinked, middle of chain)  (extracellular space)
   Genes: KXZ80_RS04030

92. Murein polymerizing transglycosylase 2 (three linked units)
   Two linked disacharide pentapeptide murein units (uncrosslinked, middle of chain) + Undecaprenyl-diphospho-N-acetylmuramoyl-(N-acetylglucosamine)-L-ala-D-glu-meso-2,6-diaminopimeloyl-D-ala-D-ala => H+ + Three linked disacharide pentapeptide murein units (uncrosslinked, middle of chain) + Undecaprenyl diphosphate  (extracellular space)
   Genes: WP_021432661.1

93. Murein crosslinking transpeptidase 1A:(A2pm->D-ala) (periplasm)
   Three linked disacharide pentapeptide murein units (uncrosslinked, middle of chain) => 2 D-Alanine + Three disacharide linked murein units (pentapeptide crosslinked tetrapeptide (A2pm->D-ala) tetrapeptide corsslinked tetrapeptide (A2pm->D-ala)) (middle of chain)  (extracellular space)
   Genes: KXZ80_RS03140 or WP_021432661.1

94. Murein D,D-carboxypeptidase (murein5px4px4p) (periplasm), EC 3.4.16.4
   H2O + Three disacharide linked murein units (pentapeptide crosslinked tetrapeptide (A2pm->D-ala) tetrapeptide corsslinked tetrapeptide (A2pm->D-ala)) (middle of chain) => D-Alanine + Three disacharide linked murein units (tetrapeptide crosslinked tetrapeptide (A2pm->D-ala) & tetrapeptide corsslinked tetrapeptide (A2pm->D-ala)) (middle of chain)  (extracellular space)
   Genes: KXZ80_RS04030

95. Undecaprenyl-diphosphatase (periplasm)
   H2O + Undecaprenyl diphosphate => H+ + Phosphate + Undecaprenyl phosphate  (extracellular space)
   Genes: KXZ80_RS04455

96. DTDP-4-dehydrorhamnose reductase, EC 1.1.1.133
   DTDP-4-dehydro-6-deoxy-L-mannose + H+ + NADPH => DTDP-L-rhamnose + NADP+  (cytosol)
   Genes: KXZ80_RS09595

97. Undecaprenyl-diphosphatase
   H2O + Undecaprenyl diphosphate => H+ + Phosphate + Undecaprenyl phosphate  (cytosol)
   Genes: KXZ80_RS04455

Subsystem: Cell Envelope Biosynthesis